Path2Models BMID000000140558: One carbon pool by folate
Organism: Thermomicrobium roseum (strain ATCC 27502 / DSM 5159 / P-2)
20 reactions and 19 genes.
The model assigns no subsystems; reactions are grouped by the KEGG pathway of their KEGG reaction, so a group may be only a fragment of its pathway. Arrows are two-way because the pipeline did not curate directions.

- (6R)-5,10-methylenetetrahydrofolate + H2O + glycine ⇌ L-serine + (6S)-5,6,7,8-tetrahydrofolate in the intracellular. 5,10-Methylenetetrahydrofolate:glycine hydroxymethyltransferase (EC 2.1.2.1), encoded by trd_0755 or trd_0751 or MetaCyc_GI0S_748_MONOMER.
- H(+) + N(2)-formyl-N(1)-(5-phospho-D-ribosyl)glycinamide(2-) + (6S)-5,6,7,8-tetrahydrofolate ⇌ 10-formyltetrahydrofolate(2-) + N(1)-(5-phospho-D-ribosyl)glycinamide(1-) in the intracellular. 10-Formyltetrahydrofolate:5'-phosphoribosylglycinamide formyltransferase (EC 2.1.2.2), encoded by trd_1183 or trd_0867 or trd_0900 or MetaCyc_GI0S_1171_MONOMER.
- 10-formyltetrahydrofolate(2-) + 5-amino-1-(5-phospho-D-ribosyl)imidazole-4-carboxamide(2-) ⇌ 5-formamido-1-(5-phospho-D-ribosyl)imidazole-4-carboxamide(2-) + (6S)-5,6,7,8-tetrahydrofolate in the intracellular. 10-Formyltetrahydrofolate:5'-phosphoribosyl-5-amino-4-imidazolecarboxamide formyltransferase (EC 2.1.2.3), encoded by trd_0867 or trd_0900 or trd_1183 or MetaCyc_GI0S_859_MONOMER.
- NH4(+) + dihydrolipoylprotein + (6R)-5,10-methylenetetrahydrofolate ⇌ (6S)-5,6,7,8-tetrahydrofolate + S(8)-aminomethyldihydrolipoylprotein in the intracellular. S-aminomethyldihydrolipoylprotein:(6S)-tetrahydrofolate aminomethyltransferase (ammonia-forming) (EC 2.1.2.10), encoded by trd_0751 or trd_0755.
- H2O + N(1)-(5-phospho-D-ribosyl)glycinamide(1-) + (6R)-5,10-methenyltetrahydrofolate ⇌ 2 H(+) + N(2)-formyl-N(1)-(5-phospho-D-ribosyl)glycinamide(2-) + (6S)-5,6,7,8-tetrahydrofolate in the intracellular. R04326 (EC 2.1.2.2), encoded by trd_1183.
- (6S)-5,6,7,8-tetrahydrofolate + N-formylmethionyl-tRNA(fMet) ⇌ 10-formyltetrahydrofolate(2-) + Met-tRNA(Met) in the intracellular. 10-Formyltetrahydrofolate:L-methionyl-tRNA N-formyltransferase (EC 2.1.2.9), encoded by trd_0824.
- H2O + (6R)-5,10-methenyltetrahydrofolate ⇌ H(+) + 10-formyltetrahydrofolate(2-) in the intracellular. 5,10-Methenyltetrahydrofolate 5-hydrolase (decyclizing) (EC 3.5.4.9, 6.3.4.3), encoded by trd_0733 or MetaCyc_GI0S_727_MONOMER.
- ATP + formate + (6S)-5,6,7,8-tetrahydrofolate ⇌ 10-formyltetrahydrofolate(2-) + ADP + phosphate in the intracellular. Formate:tetrahydrofolate ligase (ADP-forming) (EC 3.5.4.9, 6.3.4.3), encoded by trd_0900 or trd_0867 or trd_1183 or MetaCyc_GI0S_892_MONOMER.
- H2O + 10-formyltetrahydrofolate(2-) ⇌ H(+) + formate + (6S)-5,6,7,8-tetrahydrofolate in the intracellular. 10-Formyltetrahydrofolate amidohydrolase (EC 3.5.1.10), no gene assigned.
- L-methionine zwitterion + (6S)-5,6,7,8-tetrahydrofolate ⇌ homocysteine zwitterion + 5-methyltetrahydrofolate(2-) in the intracellular. 5-Methyltetrahydrofolate:L-homocysteine S-methyltransferase (EC 2.1.1.13, 2.1.1.14), encoded by trd_0447 or trd_1049 or trd_1349 or MetaCyc_GI0S_1037_MONOMER.
- H(+) + (6R)-5,10-methylenetetrahydrofolate + NADPH ⇌ 5-methyltetrahydrofolate(2-) + NADP(+) in the intracellular. 5-methyltetrahydrofolate:NADP+ oxidoreductase (EC 1.5.1.20, 1.7.99.5), encoded by trd_0899.
- H(+) + NADH(2-) + (6R)-5,10-methylenetetrahydrofolate ⇌ 5-methyltetrahydrofolate(2-) + NAD(+) in the intracellular. 5-methyltetrahydrofolate:NAD+ oxidoreductase (EC 1.5.1.20), encoded by trd_0899 or MetaCyc_GI0S_891_MONOMER or MetaCyc_GI0S_1037_MONOMER.
- 2 H(+) + 2 reduced ferredoxin + (6R)-5,10-methylenetetrahydrofolate ⇌ 2 oxidized ferredoxin + 5-methyltetrahydrofolate(2-) in the intracellular. 5-methyltetrahydrofolate:ferredoxin oxidoreductase (EC 1.5.7.1), encoded by trd_0899 or MetaCyc_GI0S_891_MONOMER or MetaCyc_GI0S_1037_MONOMER.
- H(+) + 5-methyltetrahydrofolate(2-) + dimethyl sulfide ⇌ trimethylsulfonium + (6S)-5,6,7,8-tetrahydrofolate in the intracellular. Trimethylsulfonium:tetrahydrofolate N-methyltransferase (EC 2.1.1.19), no gene assigned.
- D-alanine zwitterion + (6R)-5,10-methylenetetrahydrofolate + H2O ⇌ 2-methylserine zwitterion + (6S)-5,6,7,8-tetrahydrofolate in the intracellular. 5,10-Methylenetetrahydrofolate:D-alanine 2-hydroxymethyltransferase (EC 2.1.2.7), encoded by trd_0751 or trd_0755.
- H(+) + dihydrofolate(2-) + NADPH ⇌ NADP(+) + (6S)-5,6,7,8-tetrahydrofolate in the intracellular. 5,6,7,8-tetrahydrofolate:NADP+ oxidoreductase (EC 1.5.1.3), no gene assigned.
- (6R)-5,10-methylenetetrahydrofolate + NADP(+) ⇌ (6R)-5,10-methenyltetrahydrofolate + NADPH in the intracellular. 5,10-methylenetetrahydrofolate:NADP+ oxidoreductase (EC 1.5.1.5), encoded by trd_0733 or MetaCyc_GI0S_727_MONOMER.
- H2O + (6R)-5,10-methenyltetrahydrofolate ⇌ H(+) + 5-Formyltetrahydrofolate in the intracellular. S-Aminomethyldihydrolipoylprotein:(6S)-tetrahydrofolate aminomethyltransferase (ammonia-forming) (EC 2.1.2.10), encoded by trd_0751.
- (6R)-5,10-methylenetetrahydrofolate + NAD(+) ⇌ NADH(2-) + (6R)-5,10-methenyltetrahydrofolate in the intracellular. 5,10-methylenetetrahydrofolate:NAD+ oxidoreductase (EC 1.5.1.15, 1.5.1.5), encoded by trd_0733 or MetaCyc_GI0S_727_MONOMER.
- (6R)-5,10-methylenetetrahydrofolate + dUMP ⇌ dTMP + dihydrofolate(2-) in the intracellular. 5,10-Methylenetetrahydrofolate:dUMP C-methyltransferase (EC 2.1.1.45), encoded by MetaCyc_GI0S_2243_MONOMER.